Path2Models BMID000000140892: Polycyclic aromatic hydrocarbon degradation
Organism: Streptococcus pneumoniae (strain 70585)
3 reactions and 1 gene.
The model assigns no subsystems; reactions are grouped by the KEGG pathway of their KEGG reaction, so a group may be only a fragment of its pathway. Arrows are two-way because the pipeline did not curate directions.

reaction | equation | compartment | EC | gene rule | PMID
MNXR59905_i: R05657 | 1-phenanthrol + CH3-R ⇌ L-argininium(1+) + 1-methoxyphenanthrene | intracellular | 2.1.1.- | SP70585_1982 | -
MNXR61052_i: R09180 | CH3-R + 1-Hydroxy-6-methoxypyrene ⇌ 1,6-Dimethoxypyrene + L-argininium(1+) | intracellular | 2.1.1.- | SP70585_1982 | -
MNXR18659_i: R09177 | H(+) + S-adenosyl-L-homocysteine + 1-Methoxypyrene ⇌ S-adenosyl-L-methionine + 1-Hydroxypyrene | intracellular | 2.1.1.- | SP70585_1982 | -